L-glutamate degradation II in an organism or community that the file does not name
Subsystem of A_muciniphila_BAA835 (cumbof/muODE), a genome-scale metabolic model of an organism or community that the file does not name. It holds 8 reactions and 4 genes.

1. L-Aspartate:2-oxoglutarate aminotransferase (rxn00260_c0), EC 2.6.1.1, 2.6.1.57, 2.6.1.27
   2-Oxoglutarate + L-Aspartate <-> Oxaloacetate + L-Glutamate  (cytosol)
   Genes: NC_010655_1_1592 or NC_010655_1_1781 or NC_010655_1_2148

2. L-Phenylalanine:2-oxoglutarate aminotransferase (rxn00493_c0), EC 2.6.1.1, 2.6.1.57, 2.6.1.27
   2-Oxoglutarate + L-Phenylalanine <-> L-Glutamate + Phenylpyruvate  (cytosol)
   Genes: NC_010655_1_1592 or NC_010655_1_1781 or NC_010655_1_2148

3. L-Tyrosine:2-oxoglutarate aminotransferase (rxn00527_c0), EC 2.6.1.1, 2.6.1.57, 2.6.1.27
   2-Oxoglutarate + L-Tyrosine <-> L-Glutamate + p-hydroxyphenylpyruvate  (cytosol)
   Genes: NC_010655_1_1592 or NC_010655_1_1781 or NC_010655_1_2148

4. L-Cysteine:2-oxoglutarate aminotransferase (rxn00647_c0), EC 2.6.1.1, 2.6.1.57, 2.6.1.27
   2-Oxoglutarate + L-Cysteine <-> L-Glutamate + Mercaptopyruvate  (cytosol)
   Genes: NC_010655_1_1592 or NC_010655_1_1781 or NC_010655_1_2148

5. L-Cysteate:2-oxoglutarate aminotransferase (rxn01757_c0), EC 2.6.1.1, 2.6.1.57, 2.6.1.27
   2-Oxoglutarate + L-Cysteate <-> L-Glutamate + 3-Sulfopyruvate  (cytosol)
   Genes: NC_010655_1_1592 or NC_010655_1_1781 or NC_010655_1_2148

6. 3-Sulfino-L-alanine:2-oxoglutarate aminotransferase (rxn01906_c0), EC 2.6.1.1, 2.6.1.57, 2.6.1.27
   2-Oxoglutarate + 3-Sulfinoalanine <-> L-Glutamate + 3-Sulfinopyruvate  (cytosol)
   Genes: NC_010655_1_1592 or NC_010655_1_1781 or NC_010655_1_2148

7. L-erythro-4-Hydroxyglutamate:2-oxoglutarate aminotransferase (rxn15507_c0), EC 2.6.1.1, 2.6.1.57, 2.6.1.27
   2-Oxoglutarate + (2S,4R)-2-amino-4-hydroxypentanedioate <-> L-Glutamate + (2R)-2-hydroxy-4-oxopentanedioate  (cytosol)
   Genes: NC_010655_1_1592 or NC_010655_1_1781 or NC_010655_1_2148

8. L-Aspartate ammonia-lyase (rxn00347_c0), EC 3.5.1.38, 3.5.1.2
   L-Aspartate -> NH3 + Fumarate  (cytosol)
   Genes: NC_010655_1_39

Genes: NC_010655_1_1592, NC_010655_1_1781, NC_010655_1_2148, NC_010655_1_39